One subsystem of NT5021 (franciscozorrilla/melanie_screen_GEMs), a genome-scale metabolic model of an organism or community that the file does not name: 25 reactions and 23 genes.
The model file names no subsystems; reactions are grouped by the subsystem or pathway that their identifiers have in BiGG, VMH, KEGG or MetaCyc, so a group may be only a fragment of its pathway.

1. Adenylosuccinate synthase, EC 6.3.4.4
   L-Aspartate + GTP + IMP -> N6-(1,2-Dicarboxyethyl)-AMP + GDP + 2 H+ + Phosphate  (cytosol)
   Genes: NZ_AP021898_1_2311

2. Adenylsuccinate lyase, EC 4.3.2.2
   N6-(1,2-Dicarboxyethyl)-AMP <-> AMP + Fumarate  (cytosol)
   Genes: NZ_AP021898_1_2122

3. Adenylosuccinate lyase, EC 4.3.2.2
   (S)-2-[5-Amino-1-(5-phospho-D-ribosyl)imidazole-4-carboxamido]succinate <-> 5-Amino-1-(5-Phospho-D-ribosyl)imidazole-4-carboxamide + Fumarate  (cytosol)
   Genes: NZ_AP021898_1_2122

4. Phosphoribosylaminoimidazolecarboxamide formyltransferase, EC 2.1.2.3
   10-Formyltetrahydrofolate + 5-Amino-1-(5-Phospho-D-ribosyl)imidazole-4-carboxamide <-> 5-Formamido-1-(5-phospho-D-ribosyl)imidazole-4-carboxamide + 5,6,7,8-Tetrahydrofolate  (cytosol)
   Genes: NZ_AP021898_1_1282

5. IMP cyclohydrolase, EC 3.5.4.10
   H2O + IMP <-> 5-Formamido-1-(5-phospho-D-ribosyl)imidazole-4-carboxamide  (cytosol)
   Genes: NZ_AP021898_1_1282

6. Phosphoribosylglycinamide formyltransferase, EC 2.1.2.2
   10-Formyltetrahydrofolate + N1-(5-Phospho-D-ribosyl)glycinamide <-> N2-Formyl-N1-(5-phospho-D-ribosyl)glycinamide + H+ + 5,6,7,8-Tetrahydrofolate  (cytosol)
   Genes: NZ_AP021898_1_1397

7. Phosphoribosylformylglycinamidine synthase, EC 6.3.5.3
   ATP + N2-Formyl-N1-(5-phospho-D-ribosyl)glycinamide + L-Glutamine + H2O -> ADP + 2-(Formamido)-N1-(5-phospho-D-ribosyl)acetamidine + L-Glutamate + H+ + Phosphate  (cytosol)
   Genes: NZ_AP021898_1_589 or NZ_AP021898_1_590

8. Phosphoribosylaminoimidazole synthase, EC 6.3.3.1
   ATP + 2-(Formamido)-N1-(5-phospho-D-ribosyl)acetamidine -> ADP + 5-amino-1-(5-phospho-D-ribosyl)imidazole + 2 H+ + Phosphate  (cytosol)
   Genes: NZ_AP021898_1_510

9. Phosphoribosylaminoimidazole carboxylase, EC 6.3.4.18
   5-amino-1-(5-phospho-D-ribosyl)imidazole + ATP + Bicarbonate -> 5-phosphoribosyl-5-carboxyaminoimidazole + ADP + H+ + Phosphate  (cytosol)
   Genes: NZ_AP021898_1_125 or NZ_AP021898_1_1781

10. Phosphoribosylaminoimidazole carboxylase (mutase rxn), EC 5.4.99.18
   5-amino-1-(5-phospho-D-ribosyl)imidazole-4-carboxylate <-> 5-phosphoribosyl-5-carboxyaminoimidazole  (cytosol)
   Genes: NZ_AP021898_1_125 or NZ_AP021898_1_1781

11. Aspartate carbamoyltransferase, EC 2.1.3.2
   L-Aspartate + Carbamoyl phosphate -> N-Carbamoyl-L-aspartate + H+ + Phosphate  (cytosol)
   Genes: NZ_AP021898_1_123

12. Dihydroorotase, EC 3.5.2.3
   (S)-Dihydroorotate + H2O <-> N-Carbamoyl-L-aspartate + H+  (cytosol)
   Genes: NZ_AP021898_1_122 or NZ_AP021898_1_2208

13. CTP synthase (glutamine), EC 6.3.4.2
   ATP + L-Glutamine + H2O + UTP -> ADP + CTP + L-Glutamate + 2 H+ + Phosphate  (cytosol)
   Genes: NZ_AP021898_1_181

14. Dihydoorotic acid dehydrogenase (quinone8)
   (S)-Dihydroorotate + Ubiquinone-8 -> Orotate + Ubiquinol-8  (cytosol)
   Genes: NZ_AP021898_1_424

15. Orotate phosphoribosyltransferase, EC 2.4.2.10
   Orotidine 5'-phosphate + Diphosphate <-> Orotate + 5-Phospho-alpha-D-ribose 1-diphosphate  (cytosol)
   Genes: NZ_AP021898_1_2296

16. Glutamine phosphoribosyldiphosphate amidotransferase, EC 2.4.2.14
   L-Glutamine + H2O + 5-Phospho-alpha-D-ribose 1-diphosphate -> L-Glutamate + Diphosphate + 5-Phospho-beta-D-ribosylamine  (cytosol)
   Genes: NZ_AP021898_1_511

17. Phosphoribosylglycinamide synthase, EC 6.3.4.13
   ATP + Glycine + 5-Phospho-beta-D-ribosylamine <-> ADP + N1-(5-Phospho-D-ribosyl)glycinamide + H+ + Phosphate  (cytosol)
   Genes: NZ_AP021898_1_2048

18. Dihydroorotic acid (menaquinone-8)
   (S)-Dihydroorotate + Menaquinone 8 -> Menaquinol 8 + Orotate  (cytosol)
   Genes: NZ_AP021898_1_424

19. Dihydoorotic acid dehydrogenase  irreversible, EC 1.3.99.11
   (S)-Dihydroorotate + O2 -> Hydrogen peroxide + Orotate  (cytosol)
   Genes: NZ_AP021898_1_424

20. IMP dehydrogenase, EC 1.1.1.205
   H2O + IMP + NAD+ -> H+ + NADH + Xanthosine 5'-phosphate  (cytosol)
   Genes: NZ_AP021898_1_969

21. GMP synthase, EC 6.3.5.2
   ATP + Ammonium + Xanthosine 5'-phosphate -> AMP + GMP + 2 H+ + Diphosphate  (cytosol)
   Genes: NZ_AP021898_1_2136 or NZ_AP021898_1_968

22. Guanylate kinase  GMPdATP, EC 2.7.4.8
   DATP + GMP <-> DADP + GDP  (cytosol)
   Genes: NZ_AP021898_1_1606

23. GMP synthase, EC 6.3.5.2
   ATP + L-Glutamine + H2O + Xanthosine 5'-phosphate -> AMP + L-Glutamate + GMP + 2 H+ + Diphosphate  (cytosol)
   Genes: NZ_AP021898_1_2136 or NZ_AP021898_1_968

24. Orotidine-5'-phosphate decarboxylase, EC 4.1.1.23
   H+ + Orotidine 5'-phosphate -> CO2 + UMP  (cytosol)
   Genes: NZ_AP021898_1_1299

25. Phosphoribosylaminoimidazolesuccinocarboxamide synthase, EC 6.3.2.6
   5-amino-1-(5-phospho-D-ribosyl)imidazole-4-carboxylate + L-Aspartate + ATP -> (S)-2-[5-Amino-1-(5-phospho-D-ribosyl)imidazole-4-carboxamido]succinate + ADP + H+ + Phosphate  (cytosol)
   Genes: NZ_AP021898_1_587

Genes: NZ_AP021898_1_2122, NZ_AP021898_1_2311, NZ_AP021898_1_1282, NZ_AP021898_1_125, NZ_AP021898_1_1781, NZ_AP021898_1_123, NZ_AP021898_1_181, NZ_AP021898_1_424, NZ_AP021898_1_122, NZ_AP021898_1_2208, NZ_AP021898_1_1397, NZ_AP021898_1_1606, NZ_AP021898_1_511, NZ_AP021898_1_2136, NZ_AP021898_1_968, NZ_AP021898_1_969, NZ_AP021898_1_1299, NZ_AP021898_1_2296, NZ_AP021898_1_2048, NZ_AP021898_1_510, NZ_AP021898_1_587, NZ_AP021898_1_589, NZ_AP021898_1_590

Subsystem: Purine and Pyrimidine Biosynthesis